One subsystem of iRBC283 (SysBioengLab/IIQ3823-Optimization-of-Metabolic-Networks), a genome-scale metabolic model of an organism or community that the file does not name: 4 reactions and 2 genes.

- ATP C10H12N5O13P3 + Thiamin → AMP C10H12N5O7P + H+ + Thiamine diphosphate in the cytosol. Thiamine diphosphokinase (EC 2.7.6.2), encoded by Tpk1_AT1.
- H2O + Thiamine diphosphate → H+ + Phosphate + Thiamin monophosphate in the cytosol. Thiamin pyrophosphatase (EC 3.6.1, 3.6.1.-, 3.6.1.15), no gene assigned.
- ATP C10H12N5O13P3 + Thiamine diphosphate → ADP C10H12N5O10P2 + Thiamin triphosphate C12H16N4O10P3S in the cytosol. Thiamine diphosphate kinase (EC 2.7.4.15, 2.7.6.2), no gene assigned.
- H2O + Thiamin triphosphate C12H16N4O10P3S → H+ + Phosphate + Thiamine diphosphate in the cytosol. Thiamine-triphosphatase (EC 3.6.1.28), encoded by ThmtP_AT1.

Subsystem: Thiamine Metabolism